A KEGG organism pathway
Organism: Scandinavium goeteborgense (Prokaryotes > Bacteria > Enterobacteria > Scandinavium) (part 10 of 10)
The steps and any description are KEGG's general ones. This genome's genes are matched to them by orthology.

Further reactions:
- (R)-Lactaldehyde <=> Methylglyoxal. (R)-Lactaldehyde + NAD+ <=> Methylglyoxal + NADH + H+ (R02527, EC 1.1.1.79). Catalysed by glyoxylate/hydroxypyruvate reductase: ghrA.
- (R)-S-Lactoylglutathione <=> Methylglyoxal. (R)-S-Lactoylglutathione <=> Glutathione + Methylglyoxal (R02530, EC 4.4.1.5). Catalysed by lactoylglutathione lyase: gloA (A8O29_010485), A8O29_019865.
- N-Trimethyl-2-aminoethylphosphonate <=> CMP-N-trimethyl-2-aminoethylphosphonate. CTP + N-Trimethyl-2-aminoethylphosphonate <=> Diphosphate + CMP-N-trimethyl-2-aminoethylphosphonate (R02590, EC 2.7.7.15). Catalysed by choline-phosphate cytidylyltransferase: A8O29_017035.
- Mannitol <=> D-Mannitol 1-phosphate. Protein N(pi)-phospho-L-histidine + Mannitol <=> Protein histidine + D-Mannitol 1-phosphate (R02704, EC 2.7.1.197). Catalysed by mannitol PTS system EIICBA or EIICB component: A8O29_001245.
- beta-D-Fructose 6-phosphate <=> alpha-D-Glucose 6-phosphate. alpha-D-Glucose 6-phosphate <=> beta-D-Fructose 6-phosphate (R02740, EC 5.3.1.9). Catalysed by glucose-6-phosphate isomerase: pgi.
- 2-Deoxy-D-ribose 1-phosphate <=> 2-Deoxy-D-ribose 5-phosphate (R02749, EC 5.4.2.7). Catalysed by phosphopentomutase: deoB.
- 2-Deoxy-D-ribose 5-phosphate <=> D-Glyceraldehyde 3-phosphate. 2-Deoxy-D-ribose 5-phosphate <=> D-Glyceraldehyde 3-phosphate + Acetaldehyde (R01066, EC 4.1.2.4). Catalysed by deoxyribose-phosphate aldolase: deoC (A8O29_019635).
- 2-Deoxy-D-ribose 5-phosphate <=> Deoxyribose. 2-Deoxy-D-ribose 5-phosphate + ADP <=> Deoxyribose + ATP (R02750, EC 2.7.1.15). Catalysed by ribokinase: rbsK.
- 3-Oxoacyl-[acyl-carrier protein] <=> (3R)-3-Hydroxyacyl-[acyl-carrier protein]. (3R)-3-Hydroxyacyl-[acyl-carrier protein] + NADP+ <=> 3-Oxoacyl-[acyl-carrier protein] + NADPH + H+ (R02767, EC 1.1.1.100). Catalysed by 3-oxoacyl-[acyl-carrier protein] reductase: fabG, A8O29_009755, A8O29_010745.
- (3R)-3-Hydroxyacyl-[acyl-carrier protein] <=> trans-2,3-Dehydroacyl-[acyl-carrier protein]. (3R)-3-Hydroxyacyl-[acyl-carrier protein] <=> trans-2,3-Dehydroacyl-[acyl-carrier protein] + H2O (R10208, EC 4.2.1.59). Catalysed by 3-hydroxyacyl-[acyl-carrier protein] dehydratase / trans-2-decenoyl-[acyl-carrier protein] isomerase: fabA; 3-hydroxyacyl-[acyl-carrier-protein] dehydratase: fabZ.
- UDP-N-acetylmuramoyl-L-alanine <=> UDP-N-acetylmuramoyl-L-alanyl-D-glutamate. ATP + UDP-N-acetylmuramoyl-L-alanine + D-Glutamate <=> ADP + Orthophosphate + UDP-N-acetylmuramoyl-L-alanyl-D-glutamate (R02783, EC 6.3.2.9). Catalysed by UDP-N-acetylmuramoylalanine--D-glutamate ligase: murD (A8O29_019160).
- UDP-N-acetylmuramoyl-L-alanyl-gamma-D-glutamyl-L-lysine <=> UDPMurNAc(oyl-L-Ala-D-gamma-Glu-L-Lys-D-Ala-D-Ala). ATP + UDP-N-acetylmuramoyl-L-alanyl-gamma-D-glutamyl-L-lysine + D-Alanyl-D-alanine <=> ADP + Orthophosphate + UDPMurNAc(oyl-L-Ala-D-gamma-Glu-L-Lys-D-Ala-D-Ala) (R04573, EC 6.3.2.10). Catalysed by UDP-N-acetylmuramoyl-tripeptide--D-alanyl-D-alanine ligase: murF.
- UDPMurNAc(oyl-L-Ala-D-gamma-Glu-L-Lys-D-Ala-D-Ala) <=> MurAc(oyl-L-Ala-D-gamma-Glu-L-Lys-D-Ala-D-Ala)-diphospho-undecaprenol. UDPMurNAc(oyl-L-Ala-D-gamma-Glu-L-Lys-D-Ala-D-Ala) + di-trans,poly-cis-Undecaprenyl phosphate <=> UMP + MurAc(oyl-L-Ala-D-gamma-Glu-L-Lys-D-Ala-D-Ala)-diphospho-undecaprenol (R05629, EC 2.7.8.13). Catalysed by phospho-N-acetylmuramoyl-pentapeptide-transferase: mraY.
- MurAc(oyl-L-Ala-D-gamma-Glu-L-Lys-D-Ala-D-Ala)-diphospho-undecaprenol <=> Undecaprenyl-diphospho-N-acetylmuramoyl-(N-acetylglucosamine)-L-alanyl-gamma-D-glutamyl-L-lysyl-D-alanyl-D-alanine. MurAc(oyl-L-Ala-D-gamma-Glu-L-Lys-D-Ala-D-Ala)-diphospho-undecaprenol + UDP-N-acetyl-alpha-D-glucosamine <=> Undecaprenyl-diphospho-N-acetylmuramoyl-(N-acetylglucosamine)-L-alanyl-gamma-D-glutamyl-L-lysyl-D-alanyl-D-alanine + UDP (R05662, EC 2.4.1.227). Catalysed by UDP-N-acetylglucosamine--N-acetylmuramyl-(pentapeptide) pyrophosphoryl-undecaprenol N-acetylglucosamine transferase: murG.
- XTP <=> Xanthosine 5'-phosphate. XTP + H2O <=> Xanthosine 5'-phosphate + Diphosphate (R02720, EC 3.6.1.66). Catalysed by XTP/dITP diphosphohydrolase: A8O29_004260.
- Pantetheine <=> Pantetheine 4'-phosphate. ATP + Pantetheine <=> ADP + Pantetheine 4'-phosphate (R02971, EC 2.7.1.33). Catalysed by type I pantothenate kinase: coaA.
- UDP-N-acetylmuramoyl-L-alanine <=> UDP-N-acetylmuramate. ATP + UDP-N-acetylmuramate + L-Alanine <=> ADP + Orthophosphate + UDP-N-acetylmuramoyl-L-alanine (R03193, EC 6.3.2.8). Catalysed by UDP-N-acetylmuramate--alanine ligase: murC (A8O29_019145).
- O-Acetyl-L-homoserine <=> L-Cystathionine. O-Acetyl-L-homoserine + L-Cysteine <=> L-Cystathionine + Acetate (R03217, EC 2.5.1.48). Catalysed by cystathionine gamma-synthase: metB.
- 4-Trimethylammoniobutanal <=> 4-Trimethylammoniobutanoate. 4-Trimethylammoniobutanal + NAD+ + H2O <=> 4-Trimethylammoniobutanoate + NADH + H+ (R03283, EC 1.2.1.3). Catalysed by aldehyde dehydrogenase (NAD+): A8O29_004180.
- 2-Carboxy-2,5-dihydro-5-oxofuran-2-acetate <=> 3-Carboxy-cis,cis-muconate (R03307, EC 5.5.1.2). Catalysed by 3-carboxy-cis,cis-muconate cycloisomerase: A8O29_010835.
- 3-Carboxy-cis,cis-muconate <=> 3,4-Dihydroxybenzoate. 3,4-Dihydroxybenzoate + Oxygen <=> 3-Carboxy-cis,cis-muconate (R01631, EC 1.13.11.3). Catalysed by protocatechuate 3,4-dioxygenase, alpha subunit: pcaG (A8O29_012210); protocatechuate 3,4-dioxygenase, beta subunit: pcaH (A8O29_012205).
- 2-Carboxy-2,5-dihydro-5-oxofuran-2-acetate <=> 2-Oxo-2,3-dihydrofuran-5-acetate. 2-Carboxy-2,5-dihydro-5-oxofuran-2-acetate <=> 2-Oxo-2,3-dihydrofuran-5-acetate + CO2 (R03470, EC 4.1.1.44). Catalysed by 4-carboxymuconolactone decarboxylase: pcaC (A8O29_010845), A8O29_011395.
- 2',3'-Cyclic AMP <=> 3'-AMP. 2',3'-Cyclic AMP + H2O <=> 3'-AMP (R03537, EC 3.1.4.16). Catalysed by 2',3'-cyclic-nucleotide 2'-phosphodiesterase / 3'-nucleotidase: A8O29_020290.
- 3'-AMP <=> Adenosine. 3'-AMP + H2O <=> Adenosine + Orthophosphate (R01562, EC 3.1.3.6). Catalysed by 2',3'-cyclic-nucleotide 2'-phosphodiesterase / 3'-nucleotidase: A8O29_020290; 5'/3'-nucleotidase: surE.
- 2',3'-Cyclic UMP <=> 3'-UMP. 2',3'-Cyclic UMP + H2O <=> 3'-UMP (R03538, EC 3.1.4.16). Catalysed by 2',3'-cyclic-nucleotide 2'-phosphodiesterase / 3'-nucleotidase: A8O29_020290.
- 3'-UMP <=> Uridine. 3'-UMP + H2O <=> Uridine + Orthophosphate (R01877, EC 3.1.3.6). Catalysed by 2',3'-cyclic-nucleotide 2'-phosphodiesterase / 3'-nucleotidase: A8O29_020290; 5'/3'-nucleotidase: surE.
- Carbamate <=> Carbamoyl phosphate. ATP + Carbamate <=> ADP + Carbamoyl phosphate (R01395, EC 6.3.5.5). Catalysed by carbamoyl-phosphate synthase large subunit: carB; carbamoyl-phosphate synthase small subunit: carA.
- L-Selenocysteine <=> L-Alanine + Hydrogen selenide. L-Selenocysteine + Reduced acceptor <=> Hydrogen selenide + L-Alanine + Acceptor (R03599, EC 4.4.1.16). Catalysed by cysteine desulfurase / selenocysteine lyase: sufS (A8O29_010295).
- Hydrogen selenide <=> Selenophosphoric acid. ATP + Hydrogen selenide + H2O <=> AMP + Selenophosphoric acid + Orthophosphate (R03595, EC 2.7.9.3). Catalysed by selenide, water dikinase: selD (A8O29_013720).
- Selenophosphoric acid <=> L-Selenocysteinyl-tRNA(Sec). L-Seryl-tRNA(Sec) + Selenophosphoric acid <=> L-Selenocysteinyl-tRNA(Sec) + Orthophosphate (R08219, EC 2.9.1.1). Catalysed by L-seryl-tRNA(Ser) seleniumtransferase: selA (A8O29_001265), A8O29_020115.
- Linoleate <=> Phosphatidylcholine. Phosphatidylcholine + H2O <=> 1-Acyl-sn-glycero-3-phosphocholine + Linoleate (R07064, EC 3.1.1.4). Catalysed by phospholipase A1/A2: pldA.
- Glutaminyl-tRNA <=> L-Glutamine. ATP + L-Glutamine + tRNA(Gln) <=> AMP + Diphosphate + Glutaminyl-tRNA (R03652, EC 6.1.1.18). Catalysed by glutaminyl-tRNA synthetase: glnS (A8O29_016185).
- Aminoacetone <=> Methylglyoxal. Aminoacetone + H2O + Oxygen <=> Methylglyoxal + Ammonia + Hydrogen peroxide (R02529, EC 1.4.3.21). Catalysed by primary-amine oxidase: tynA.
- Phylloquinone <=> Phylloquinol. Phylloquinone + NADH + H+ <=> Phylloquinol + NAD+ (R03816, EC 1.6.5.2). Catalysed by NAD(P)H dehydrogenase (quinone): wrbA; NAD(P)H dehydrogenase (quinone): A8O29_020300.
- 2',3'-Cyclic CMP <=> 3'-CMP. 2',3'-Cyclic CMP + H2O <=> 3'-CMP (R03929, EC 3.1.4.16). Catalysed by 2',3'-cyclic-nucleotide 2'-phosphodiesterase / 3'-nucleotidase: A8O29_020290.
- 3'-CMP <=> Cytidine. 3'-CMP + H2O <=> Cytidine + Orthophosphate (R02370, EC 3.1.3.6). Catalysed by 2',3'-cyclic-nucleotide 2'-phosphodiesterase / 3'-nucleotidase: A8O29_020290; 5'/3'-nucleotidase: surE.
- 3-Hydroxyisovaleryl-CoA <=> 3-Methylcrotonyl-CoA. 3-Hydroxyisovaleryl-CoA <=> 3-Methylcrotonyl-CoA + H2O (R04137, EC 4.2.1.17). Catalysed by enoyl-CoA hydratase: A8O29_012305; 3-hydroxyacyl-CoA dehydrogenase / enoyl-CoA hydratase / 3-hydroxybutyryl-CoA epimerase: fadJ; 3-hydroxyacyl-CoA dehydrogenase / enoyl-CoA hydratase / 3-hydroxybutyryl-CoA epimerase / enoyl-CoA isomerase: fadB.
- Globoside <=> alpha-D-Galactosyl-(1->4)-beta-D-galactosyl-(1->4)-beta-D-glucosyl-(1<->1)-ceramide. alpha-D-Galactosyl-(1->4)-beta-D-galactosyl-(1->4)-beta-D-glucosyl-(1<->1)-ceramide + N-Acetyl-D-galactosamine <=> Globoside + H2O (R04184, EC 3.2.1.52). Catalysed by hexosaminidase: A8O29_020045.
- (2S,3S)-3-Hydroxy-2-methylbutanoyl-CoA <=> 2-Methylacetoacetyl-CoA. (2S,3S)-3-Hydroxy-2-methylbutanoyl-CoA + NAD+ <=> 2-Methylacetoacetyl-CoA + NADH + H+ (R04203, EC 1.1.1.35). Catalysed by 3-hydroxyacyl-CoA dehydrogenase / enoyl-CoA hydratase / 3-hydroxybutyryl-CoA epimerase: fadJ; 3-hydroxyacyl-CoA dehydrogenase / enoyl-CoA hydratase / 3-hydroxybutyryl-CoA epimerase / enoyl-CoA isomerase: fadB.
- (2S,3S)-3-Hydroxy-2-methylbutanoyl-CoA <=> 2-Methylbut-2-enoyl-CoA. (2S,3S)-3-Hydroxy-2-methylbutanoyl-CoA <=> 2-Methylbut-2-enoyl-CoA + H2O (R04204, EC 4.2.1.17). Catalysed by enoyl-CoA hydratase: A8O29_012305; 3-hydroxyacyl-CoA dehydrogenase / enoyl-CoA hydratase / 3-hydroxybutyryl-CoA epimerase: fadJ; 3-hydroxyacyl-CoA dehydrogenase / enoyl-CoA hydratase / 3-hydroxybutyryl-CoA epimerase / enoyl-CoA isomerase: fadB.
- N-Acetyl-D-galactosaminyl-(N-acetylneuraminyl)-D-galactosyl-D-glucosylceramide <=> GM3. N-Acetyl-D-galactosaminyl-(N-acetylneuraminyl)-D-galactosyl-D-glucosylceramide + H2O <=> GM3 + N-Acetyl-D-galactosamine (R04586, EC 3.2.1.52). Catalysed by hexosaminidase: A8O29_020045.
- 5-Hydroxyindoleacetaldehyde <=> 5-Hydroxyindoleacetate. 5-Hydroxyindoleacetaldehyde + NAD+ + H2O <=> 5-Hydroxyindoleacetate + H+ + NADH (R04903, EC 1.2.1.3). Catalysed by aldehyde dehydrogenase (NAD+): A8O29_004180.
- L-Selenocysteine <=> L-Selenocystathionine. O-Phosphorylhomoserine + L-Selenocysteine <=> L-Selenocystathionine + Orthophosphate (R04944, EC 2.5.1.48). Catalysed by cystathionine gamma-synthase: metB.
- L-Selenocystathionine <=> Selenohomocysteine. L-Selenocystathionine + H2O <=> Selenohomocysteine + Ammonia + Pyruvate (R04941, EC 4.4.1.13). Catalysed by cysteine-S-conjugate beta-lyase: metC; cysteine-S-conjugate beta-lyase: A8O29_003430, A8O29_010640.
- Selenohomocysteine <=> L-Selenomethionine. Selenohomocysteine + 5-Methyltetrahydropteroyltri-L-glutamate <=> L-Selenomethionine + Tetrahydropteroyltri-L-glutamate (R09365, EC 2.1.1.13, 2.1.1.14). Catalysed by 5-methyltetrahydrofolate--homocysteine methyltransferase: metH; 5-methyltetrahydropteroyltriglutamate--homocysteine methyltransferase: A8O29_013800, metE.
- L-Selenomethionine <=> Selenomethionyl-tRNA(Met). ATP + L-Selenomethionine + tRNA(Met) <=> AMP + Diphosphate + Selenomethionyl-tRNA(Met) (R04773, EC 6.1.1.10). Catalysed by methionyl-tRNA synthetase: metG (A8O29_007715).
- L-Selenocysteine <=> L-Selenocystathionine. O-Succinyl-L-homoserine + L-Selenocysteine <=> L-Selenocystathionine + Succinate (R04946, EC 2.5.1.48). Catalysed by cystathionine gamma-synthase: metB.
- GA2 <=> Lactosylceramide. GA2 + H2O <=> Lactosylceramide + N-Acetyl-D-galactosamine (R03492, EC 3.2.1.52). Catalysed by hexosaminidase: A8O29_020045.
- 2',3'-Cyclic GMP <=> Guanosine 3'-phosphate. 2',3'-Cyclic GMP + H2O <=> Guanosine 3'-phosphate (R05135, EC 3.1.4.16). Catalysed by 2',3'-cyclic-nucleotide 2'-phosphodiesterase / 3'-nucleotidase: A8O29_020290.
- Guanosine 3'-phosphate <=> Guanosine. Guanosine 3'-phosphate + H2O <=> Guanosine + Orthophosphate (R02148, EC 3.1.3.6). Catalysed by 2',3'-cyclic-nucleotide 2'-phosphodiesterase / 3'-nucleotidase: A8O29_020290; 5'/3'-nucleotidase: surE.
- trans-3-Chloroacrylic acid <=> trans-3-Chloroallyl aldehyde. trans-3-Chloroallyl aldehyde + H2O <=> trans-3-Chloroacrylic acid + 2 H+ (R05237, EC 1.2.1.3). Catalysed by aldehyde dehydrogenase (NAD+): A8O29_004180.
- trans-3-Chloroallyl aldehyde <=> trans-3-Chloro-2-propene-1-ol. trans-3-Chloro-2-propene-1-ol + NAD+ <=> trans-3-Chloroallyl aldehyde + NADH + H+ (R05233, EC 1.1.1.1). Catalysed by alcohol dehydrogenase: fucO; S-(hydroxymethyl)glutathione dehydrogenase / alcohol dehydrogenase: A8O29_010765; acetaldehyde dehydrogenase / alcohol dehydrogenase: adhE; alcohol dehydrogenase, propanol-preferring: adhP.
- cis-3-Chloroacrylic acid <=> cis-3-Chloroallyl aldehyde. cis-3-Chloroallyl aldehyde + H2O <=> cis-3-Chloroacrylic acid + 2 H+ (R05238, EC 1.2.1.3). Catalysed by aldehyde dehydrogenase (NAD+): A8O29_004180.
- cis-3-Chloroallyl aldehyde <=> cis-3-Chloro-2-propene-1-ol. cis-3-Chloro-2-propene-1-ol + NAD+ <=> cis-3-Chloroallyl aldehyde + NADH + H+ (R05234, EC 1.1.1.1). Catalysed by alcohol dehydrogenase: fucO; S-(hydroxymethyl)glutathione dehydrogenase / alcohol dehydrogenase: A8O29_010765; acetaldehyde dehydrogenase / alcohol dehydrogenase: adhE; alcohol dehydrogenase, propanol-preferring: adhP.
- Chloroacetic acid <=> Chloroacetaldehyde. Chloroacetaldehyde + NAD+ + H2O <=> Chloroacetic acid + NADH + H+ (R05286, EC 1.2.1.3). Catalysed by aldehyde dehydrogenase (NAD+): A8O29_004180.
- cis-2-Chloro-4-carboxymethylenebut-2-en-1,4-olide <=> 2-Chloromaleylacetate. cis-2-Chloro-4-carboxymethylenebut-2-en-1,4-olide + H2O <=> 2-Chloromaleylacetate (R05511, EC 3.1.1.45). Catalysed by carboxymethylenebutenolidase: A8O29_004130, A8O29_021560.
- D-Galactarate <=> 5-Dehydro-4-deoxy-D-glucarate. D-Galactarate <=> 5-Dehydro-4-deoxy-D-glucarate + H2O (R05608, EC 4.2.1.42). Catalysed by galactarate dehydratase: garD (A8O29_003495).
- Reduced riboflavin <=> Riboflavin. Reduced riboflavin + NADP+ <=> Riboflavin + NADPH + H+ (R05707, EC 1.5.1.41). Catalysed by NAD(P)H-flavin reductase: fre.
- L-Allothreonine <=> Glycine. L-Allothreonine <=> Glycine + Acetaldehyde (R06171, EC 4.1.2.48). Catalysed by threonine aldolase: ltaE.
- 1-(1-Alkenyl)-sn-glycero-3-phosphoethanolamine <=> O-1-Alk-1-enyl-2-acyl-sn-glycero-3-phosphoethanolamine. O-1-Alk-1-enyl-2-acyl-sn-glycero-3-phosphoethanolamine + H2O <=> 1-(1-Alkenyl)-sn-glycero-3-phosphoethanolamine + Carboxylate (R07379, EC 3.1.1.4). Catalysed by phospholipase A1/A2: pldA.
- (R)-Lipoate <=> Lipoyl-AMP. ATP + (R)-Lipoate <=> Diphosphate + Lipoyl-AMP (R07770, EC 6.3.1.20). Catalysed by lipoate---protein ligase: lplA.
- 4-Fluorocatechol <=> 3-Fluoro-cis,cis-muconate. 4-Fluorocatechol + Oxygen <=> 3-Fluoro-cis,cis-muconate (R08115, EC 1.13.11.1). Catalysed by catechol 1,2-dioxygenase: catA.
- 3-Fluoro-cis,cis-muconate <=> 4-Fluoromuconolactone (R08116, EC 5.5.1.1). Catalysed by muconate cycloisomerase: A8O29_009775.
- 4-Fluoromuconolactone <=> 2-Maleylacetate. 4-Fluoromuconolactone + H2O <=> 2-Maleylacetate + Hydrofluoric acid (R08121, EC 3.1.1.45). Catalysed by carboxymethylenebutenolidase: A8O29_004130, A8O29_021560.
- N-Acetyl-D-galactosamine <=> N-Acetyl-D-galactosamine 6-phosphate. N-Acetyl-D-galactosamine + Protein N(pi)-phospho-L-histidine <=> N-Acetyl-D-galactosamine 6-phosphate + Protein histidine (R08366, EC 2.7.1.-). Catalysed by N-acetylgalactosamine PTS system EIIA component: A8O29_003455; N-acetylgalactosamine PTS system EIIB component: agaV (A8O29_003470); N-acetylgalactosamine PTS system EIIC component: A8O29_003465; N-acetylgalactosamine PTS system EIID component: A8O29_003460.
- N-Acetyl-D-galactosamine 6-phosphate <=> D-Galactosamine 6-phosphate. N-Acetyl-D-galactosamine 6-phosphate + H2O <=> D-Galactosamine 6-phosphate + Acetate (R05168, EC 3.5.1.-). Catalysed by N-acetylgalactosamine-6-phosphate deacetylase: nagA (A8O29_003450).
- D-Galactosamine <=> D-Galactosamine 6-phosphate. D-Galactosamine + Protein N(pi)-phospho-L-histidine <=> D-Galactosamine 6-phosphate + Protein histidine (R08367, EC 2.7.1.-). Catalysed by N-acetylgalactosamine PTS system EIIA component: A8O29_003455; galactosamine PTS system EIIB component: agaB (A8O29_003425); galactosamine PTS system EIIC component: agaC (A8O29_003420); galactosamine PTS system EIID component: agaD (A8O29_003415).
- Reduced riboflavin <=> Riboflavin. Reduced riboflavin + NAD+ <=> Riboflavin + NADH + H+ (R09750, EC 1.5.1.41). Catalysed by NAD(P)H-flavin reductase: fre.
- Linamarin <=> Acetone cyanohydrin. Linamarin + H2O <=> Acetone cyanohydrin + beta-D-Glucose (R10040, EC 3.2.1.21). Catalysed by beta-glucosidase: bglX.
- Biotin sulfoxide <=> Biotin. Biotin sulfoxide + NADPH + H+ <=> Biotin + NADP+ + H2O (R10127, EC 1.-.-.-). Catalysed by biotin/methionine sulfoxide reductase: A8O29_001485.
- 2-Dehydro-3-deoxy-L-fuconate <=> 2,4-Diketo-3-deoxy-L-fuconate. 2-Dehydro-3-deoxy-L-fuconate + NAD+ <=> 2,4-Diketo-3-deoxy-L-fuconate + NADH + H+ (R10690, EC 1.1.1.434). Catalysed by 2-dehydro-3-deoxy-L-fuconate 4-dehydrogenase: A8O29_009675.
- L-Allothreonine <=> L-2-Amino-3-oxobutanoic acid. L-Allothreonine + NADP+ <=> L-2-Amino-3-oxobutanoic acid + NADPH + H+ (R10851, EC 1.1.1.381). Catalysed by 3-hydroxy acid dehydrogenase / malonic semialdehyde reductase: ydfG.
- (S)-2-Aminobutanoate <=> 2-Oxobutanoate. (S)-2-Aminobutanoate + 2-Oxoglutarate <=> 2-Oxobutanoate + L-Glutamate (R10991, EC 2.6.1.42). Catalysed by branched-chain amino acid aminotransferase: A8O29_021860.
- (S)-2-Aminobutanoate <=> gamma-L-Glutamyl-L-2-aminobutyrate. ATP + L-Glutamate + (S)-2-Aminobutanoate <=> ADP + Orthophosphate + gamma-L-Glutamyl-L-2-aminobutyrate (R10993, EC 6.3.2.2). Catalysed by glutamate---cysteine ligase: gshA.
- gamma-L-Glutamyl-L-2-aminobutyrate <=> Ophthalmate. ATP + gamma-L-Glutamyl-L-2-aminobutyrate + Glycine <=> ADP + Orthophosphate + Ophthalmate (R10994, EC 6.3.2.3). Catalysed by glutathione synthase: gshB.
- (R)-Lipoate <=> Enzyme N6-(lipoyl)lysine. ATP + (R)-Lipoate + [Lipoyl-carrier protein]-L-lysine <=> Protein N6-(lipoyl)lysine + AMP + Diphosphate (R11143, EC 6.3.1.20). Catalysed by lipoate---protein ligase: lplA.
- Oxamate <=> Oxalate. Oxamate + H2O <=> Oxalate + Ammonia (R11617, EC 3.5.1.126). Catalysed by oxamate amidohydrolase: A8O29_018470.
- H. pylori KDO2-lipid IVA <=> Stearoyl-KDO2-lipid IVA. Octadecanoyl-[acyl-carrier protein] + H. pylori KDO2-lipid IVA <=> Stearoyl-KDO2-lipid IVA + Acyl-carrier protein (R12193, EC 2.3.1.-). Catalysed by Kdo2-lipid IVA lauroyltransferase/acyltransferase: A8O29_014410.
- Acyl-[acyl-carrier protein] <=> Acyl phosphate. Acyl-[acyl-carrier protein] + Orthophosphate <=> Acyl phosphate + Acyl-carrier protein (R12240, EC 2.3.1.274). Catalysed by phosphate acyltransferase: plsX (A8O29_014250).
- (R)-Lipoate <=> Lipoylprotein. ATP + (R)-Lipoate + Glycine cleavage system H <=> Lipoylprotein + AMP + Diphosphate (R12433, EC 6.3.1.20). Catalysed by lipoate---protein ligase: lplA.
- Dihydrolipoate <=> Dihydrolipoyl-AMP. ATP + Dihydrolipoate <=> Dihydrolipoyl-AMP + Diphosphate (R12434). Catalysed by lipoate---protein ligase: lplA.
- Daidzin <=> Daidzein. Daidzin + H2O <=> Daidzein + beta-D-Glucose (R13051, EC 3.2.1.21). Catalysed by beta-glucosidase: bglX.
- Acyl-[acyl-carrier protein] + Malonyl-[acyl-carrier protein] <=> 3-Oxoacyl-[acyl-carrier protein] + CO2 + Acyl-carrier protein (R02768, EC 2.3.1.179, 2.3.1.41). Catalysed by 3-oxoacyl-[acyl-carrier-protein] synthase I: A8O29_001795, fabB; 3-oxoacyl-[acyl-carrier-protein] synthase II: A8O29_001780, fabF.

Other genes on the map:
- cydX (A8O29_016005): cytochrome bd-I oxidase subunit CydX [K00424; EC 7.1.1.7]
- atpB (A8O29_022440): F0F1 ATP synthase subunit A [K02108]
- atpF (A8O29_022450): F0F1 ATP synthase subunit B [K02109]
- atpE (A8O29_022445): F0F1 ATP synthase subunit C [K02110]
- atpA (A8O29_022460): F0F1 ATP synthase subunit alpha [K02111; EC 7.1.2.2, 7.2.2.1]
- atpD (A8O29_022470): F0F1 ATP synthase subunit beta [K02112; EC 7.1.2.2, 7.2.2.1]
- atpH (A8O29_022455): F0F1 ATP synthase subunit delta [K02113]
- atpC (A8O29_022475): F0F1 ATP synthase subunit epsilon [K02114]
- atpG (A8O29_022465): F0F1 ATP synthase subunit gamma [K02115]
- A8O29_017820: cytochrome o ubiquinol oxidase subunit III [K02299]
- A8O29_017825: cytochrome o ubiquinol oxidase subunit IV [K02300]
- nagB (A8O29_016195): glucosamine-6-phosphate deaminase [K02564; EC 3.5.99.6]
- A8O29_017865: glucosamine-6-phosphate deaminase [K02564; EC 3.5.99.6]
- rfaC (A8O29_001125): lipopolysaccharide heptosyltransferase RfaC [K02841; EC 2.4.99.23]
- rfaF (A8O29_001130): ADP-heptose--LPS heptosyltransferase RfaF [K02843; EC 2.4.99.24]
- A8O29_001115: glycosyltransferase family 4 protein [K02844; EC 2.4.1.-]
- A8O29_001155: O-antigen ligase family protein [K02847; EC 2.4.99.26]
- rfaQ (A8O29_001120): putative lipopolysaccharide heptosyltransferase III [K02849; EC 2.4.99.25]
- A8O29_013490: LPS core heptose(II) kinase RfaY [K02850; EC 2.7.1.-]
- ftsI (A8O29_009405): peptidoglycan glycosyltransferase FtsI [K03587; EC 3.4.16.4]
- A8O29_019180: peptidoglycan glycosyltransferase FtsI [K03587; EC 3.4.16.4]
- mtgA (A8O29_003070): monofunctional biosynthetic peptidoglycan transglycosylase [K03814; EC 2.4.99.28]
- A8O29_011745: NAD(P)/FAD-dependent oxidoreductase [K03885; EC 1.6.5.9]
- A8O29_014155: NAD(P)/FAD-dependent oxidoreductase [K03885; EC 1.6.5.9]
- mrcB (A8O29_018845): bifunctional glycosyl transferase/transpeptidase [K05365; EC 2.4.99.28, 3.4.16.4]
- mrcA (A8O29_002225): peptidoglycan glycosyltransferase/peptidoglycan DD-transpeptidase MrcA [K05366; EC 2.4.99.28, 3.4.16.4]
- pbpC (A8O29_006200): peptidoglycan glycosyltransferase PbpC [K05367; EC 2.4.99.28]
- mrdA (A8O29_016345): peptidoglycan DD-transpeptidase MrdA [K05515; EC 3.4.16.4]
- dacD (A8O29_008250): serine-type D-Ala-D-Ala carboxypeptidase DacD [K07258; EC 3.4.16.4]
- dacC (A8O29_015395): serine-type D-Ala-D-Ala carboxypeptidase [K07258; EC 3.4.16.4]
- dacA (A8O29_016360): D-alanyl-D-alanine carboxypeptidase DacA [K07258; EC 3.4.16.4]
- dacB (A8O29_003195): serine-type D-Ala-D-Ala carboxypeptidase [K07259; EC 3.4.16.4, 3.4.21.-]
- A8O29_003340: SCP2 domain-containing protein [K24843]

Name of this pathway: Metabolic pathways - Scandinavium goeteborgense
KEGG pathway sgoe01100

Modules complete in this genome:
- Valine/isoleucine biosynthesis, pyruvate => valine / 2-oxobutanoate => isoleucine (M00019)
- Serine biosynthesis, glycerate-3P => serine (M00020)
- Cysteine biosynthesis, serine => cysteine (M00021)
- Shikimate pathway, phosphoenolpyruvate + erythrose-4P => chorismate (M00022)
- Tryptophan biosynthesis, chorismate => tryptophan (M00023)
- Phenylalanine biosynthesis, chorismate => phenylpyruvate => phenylalanine (M00024)
- Tyrosine biosynthesis, chorismate => HPP => tyrosine (M00025)
- Riboflavin biosynthesis, plants and bacteria, GTP => riboflavin/FMN/FAD (M00125)
- Tetrahydrofolate biosynthesis, GTP => THF (M00126)
- Fumarate reductase, prokaryotes (M00150)
- C10-C20 isoprenoid biosynthesis, bacteria (M00364)
- Histidine biosynthesis, PRPP => histidine (M00026)
- Ornithine biosynthesis, glutamate => ornithine (M00028)
- Thiamine biosynthesis, prokaryotes, AIR (+ DXP/tyrosine) => TMP/TPP (M00127)
- De novo purine biosynthesis, PRPP + glutamine => IMP (M00048)
- Adenine ribonucleotide biosynthesis, IMP => ADP,ATP (M00049)
- Guanine ribonucleotide biosynthesis, IMP => GDP,GTP (M00050)
- De novo pyrimidine biosynthesis, glutamine (+ PRPP) => UMP (M00051)
- Pyrimidine ribonucleotide biosynthesis, UMP => UDP/UTP,CDP/CTP (M00052)
- Deoxyribonucleotide biosynthesis, ADP/GDP/CDP/UDP => dATP/dGTP/dCTP/dUTP (M00053)
- Methionine salvage pathway (M00034)
- beta-Oxidation, acyl-CoA synthesis (M00086)
- Polyamine biosynthesis, arginine => agmatine => putrescine => spermidine (M00133)
- GABA biosynthesis, prokaryotes, putrescine => GABA (M00136)
- KDO2-lipid A biosynthesis, Raetz pathway, LpxL-LpxM type (M00060)
- Glucuronate degradation, glucuronate => pyruvate + glyceraldehyde-3P (M00061)
- CMP-KDO biosynthesis, ribulose-5P => CMP-KDO (M00063)
- ADP-LDmanHep biosynthesis, sedoheptulose-7P => ADP-LDmanHep (M00064)
- Cytochrome bd ubiquinol oxidase (M00153)
- Histidine degradation, histidine => N-formiminoglutamate => glutamate (M00045)
- NADH:quinone oxidoreductase, prokaryotes (M00144)
- Succinate dehydrogenase, prokaryotes (M00149)
- Citrate cycle, first carbon oxidation, oxaloacetate => 2-oxoglutarate (M00010)
- Citrate cycle, second carbon oxidation, 2-oxoglutarate => oxaloacetate (M00011)
- Glyoxylate cycle (M00012)
- Glycolysis, core module involving three-carbon compounds (M00002)
- Gluconeogenesis, oxaloacetate => fructose-6P (M00003)
- Pentose phosphate pathway (Pentose phosphate cycle) (M00004)
- PRPP biosynthesis, ribose-5P => PRPP (M00005)
- Pentose phosphate pathway, oxidative phase, glucose-6P => ribulose-5P (M00006)
- Glycolysis (Embden-Meyerhof pathway), glucose => pyruvate (M00001)
- NAD biosynthesis, aspartate => quinolinate => NAD (M00115)
- Menaquinone biosynthesis, chorismate (+ polyprenyl-PP) => menaquinol (M00116)
- Ubiquinone biosynthesis, prokaryotes, chorismate (+ polyprenyl-PP) => ubiquinol (M00117)
- Glutathione biosynthesis, glutamate => glutathione (M00118)
- Pantothenate biosynthesis, valine/L-aspartate => pantothenate (M00119)
- Pentose phosphate pathway, non-oxidative phase, fructose-6P => ribose-5P (M00007)
- Entner-Doudoroff pathway, glucose-6P => glyceraldehyde-3P + pyruvate (M00008)
- Citrate cycle (TCA cycle, Krebs cycle) (M00009)
- Proline biosynthesis, glutamate => proline (M00015)
- Lysine biosynthesis, succinyl-DAP pathway, aspartate => lysine (M00016)
- Methionine biosynthesis, aspartate => homoserine => methionine (M00017)
- Threonine biosynthesis, aspartate => homoserine => threonine (M00018)
- Coenzyme A biosynthesis, pantothenate => CoA (M00120)
- Heme biosynthesis, plants and bacteria, glutamate => heme (M00121)
- Biotin biosynthesis, pimeloyl-ACP/CoA => biotin (M00123)
- Pyridoxal phosphate biosynthesis, erythrose-4P => pyridoxal-P (M00124)
- C5 isoprenoid biosynthesis, non-mevalonate pathway (M00096)
- Assimilatory sulfate reduction, sulfate => H2S (M00176)
- UDP-Glc biosynthesis, Glc => UDP-Glc (M00549)
- Ascorbate degradation, ascorbate => D-xylulose-5P (M00550)
- Glycine cleavage system (M00621)
- Galactose degradation, Leloir pathway, galactose => alpha-D-glucose-1P (M00632)
- Und-P-alpha-L-Ara4N biosynthesis, UDP-Glc => UDP-L-Ara4FN => Und-P-alpha-L-Ara4N (M00761)
- Cytochrome o ubiquinol oxidase (M00417)
- UDP-Gal biosynthesis, Gal => UDP-Gal (M00554)
- Dissimilatory nitrate reduction, nitrate => ammonia (M00530)
- Catechol ortho-cleavage, catechol => 3-oxoadipate (M00568)
- Isoleucine biosynthesis, threonine => 2-oxobutanoate => isoleucine (M00570)
- Pimeloyl-ACP biosynthesis, BioC-BioH pathway, malonyl-ACP => pimeloyl-ACP (M00572)
- Galacturonate degradation, bacteria, galacturonate => pyruvate + glyceraldehyde-3P (M00631)
- F-type ATPase, prokaryotes and chloroplasts (M00157)
- Phosphate acetyltransferase-acetate kinase pathway, acetyl-CoA => acetate (M00579)
- Leucine biosynthesis, 2-oxoisovalerate => 2-oxoisocaproate (M00432)
- Fatty acid biosynthesis, initiation (M00082)
- Fatty acid biosynthesis, elongation (M00083)
- CAM (Crassulacean acid metabolism), dark (M00168)
- Pyruvate oxidation, pyruvate => acetyl-CoA (M00307)
- beta-Oxidation (M00087)
- Phosphatidylethanolamine (PE) biosynthesis, PA => PS => PE (M00093)
- Arginine biosynthesis, ornithine => arginine (M00844)
- Siroheme biosynthesis, glutamyl-tRNA => siroheme (M00846)
- Glycogen degradation, glycogen => glucose-6P (M00855)
- Glycogen biosynthesis, glucose-1P => glycogen/starch (M00854)
- Arginine succinyltransferase pathway, arginine => glutamate (M00879)
- Lipoic acid biosynthesis, plants and bacteria, octanoyl-ACP => dihydrolipoyl-E2/H (M00881)
- Molybdenum cofactor biosynthesis, GTP => molybdenum cofactor (M00880)
- Phenylacetate degradation, phenylaxetate => acetyl-CoA/succinyl-CoA (M00878)
- Pyrimidine deoxyribonucleotide biosynthesis, UDP => dTTP (M00938)
- Proline degradation, proline => glutamate (M00970)
- Guanine ribonucleotide degradation, GMP => Urate (M00959)
- UDP-GlcNAc biosynthesis, prokaryotes, Fru-6P => UDP-GlcNAc (M00909)
- Adenine ribonucleotide degradation, AMP => Urate (M00958)
- Thiamine salvage pathway, HMP/HET => TMP (M00899)
- Ubiquinone biosynthesis, O2-independent, prokaryotes, chorismate (+ polyprenyl-PP) => ubiquinol (M00989)
- UDP-MurNAc biosynthesis, Fru-6P => UDP-MurNAc (M00995)
- GDP-L-Fuc biosynthesis, GDP-Man => GDP-L-Fuc (M01016)
- PreQ1 biosynthesis, GTP => 7-Aminomethyl-7-deazaguanine (M00988)
- UDP-GlcA/GalA biosynthesis, UDP-Glc => UDP-GlcA => UDP-GalA (M00999)
- UDP-ManNAcA biosynthesis, UDP-GlcNAc => UDP-ManNAcA (M01014)
- UDP-Galf biosynthesis, UDP-Glc => UDP-Galf (M01004)
- dTDP-D-Fuc4NAc biosynthesis, Glc-1P => dTDP-D-Fuc4NAc (M01025)
- GDP-Man biosynthesis, Fru-6P => GDP-Man (M01000)

Related pathways:
- Glycolysis / Gluconeogenesis; Citrate cycle (TCA cycle); Pentose phosphate pathway; Pentose and glucuronate interconversions; Fructose and mannose metabolism; Galactose metabolism; Ascorbate and aldarate metabolism; Fatty acid biosynthesis; Fatty acid degradation; Mycolic acid biosynthesis; Ubiquinone and other terpenoid-quinone biosynthesis; Oxidative phosphorylation; Arginine biosynthesis; Purine metabolism; Pyrimidine metabolism; Alanine, aspartate and glutamate metabolism; Glycine, serine and threonine metabolism; Monobactam biosynthesis; Cysteine and methionine metabolism; Valine, leucine and isoleucine degradation; Valine, leucine and isoleucine biosynthesis; Lysine biosynthesis; Lysine degradation; Arginine and proline metabolism; Carbapenem biosynthesis; Histidine metabolism; Tyrosine metabolism; Phenylalanine metabolism; Chlorocyclohexane and chlorobenzene degradation; Benzoate degradation; Fluorobenzoate degradation; Tryptophan metabolism; Phenylalanine, tyrosine and tryptophan biosynthesis; Novobiocin biosynthesis; beta-Alanine metabolism; Taurine and hypotaurine metabolism; Phosphonate and phosphinate metabolism; Selenocompound metabolism; Cyanoamino acid metabolism; D-Amino acid metabolism; Glutathione metabolism; Starch and sucrose metabolism; Other glycan degradation; Amino sugar and nucleotide sugar metabolism; Streptomycin biosynthesis; Polyketide sugar unit biosynthesis; Acarbose and validamycin biosynthesis; Lipopolysaccharide biosynthesis; O-Antigen nucleotide sugar biosynthesis; O-Antigen repeat unit biosynthesis; Exopolysaccharide biosynthesis; Peptidoglycan biosynthesis; Teichoic acid biosynthesis; Glycerolipid metabolism; Inositol phosphate metabolism; Glycerophospholipid metabolism; Ether lipid metabolism; alpha-Linolenic acid metabolism; Sphingolipid metabolism; Pyruvate metabolism; Toluene degradation; Chloroalkane and chloroalkene degradation; Naphthalene degradation; Aminobenzoate degradation; Glyoxylate and dicarboxylate metabolism; Nitrotoluene degradation; Propanoate metabolism; Styrene degradation; Butanoate metabolism; C5-Branched dibasic acid metabolism; One carbon pool by folate; Methane metabolism; Carbon fixation by Calvin cycle; Other carbon fixation pathways; Thiamine metabolism; Riboflavin metabolism; Vitamin B6 metabolism; Nicotinate and nicotinamide metabolism; Pantothenate and CoA biosynthesis; Biotin metabolism; Lipoic acid metabolism; Folate biosynthesis; Porphyrin metabolism; Terpenoid backbone biosynthesis; Pinene, camphor and geraniol degradation; Nitrogen metabolism; Sulfur metabolism; Caprolactam degradation; Degradation of flavonoids; Biosynthesis of various plant secondary metabolites; Biosynthesis of unsaturated fatty acids; Biosynthesis of siderophore group nonribosomal peptides
